One subsystem of 2702.151 (emmamglass/bacterialvaginosis_interactions), a genome-scale metabolic model of Gardnerella vaginalis: 4 reactions and 6 genes.
The model file names no subsystems; reactions are grouped by the subsystem or pathway that their identifiers have in BiGG, VMH, KEGG or MetaCyc, so a group may be only a fragment of its pathway.
The model names genes by KEGG entries, such as clj:CLJU_c08770. These are probably homologs, not this organism's own genes.

1. Phosphatidylglycerol:Membrane-Derived-Oligosaccharide-D-Glucose Glycerophosphotransferase, EC 2.7.8.20
   Phosphatidylglycerol + Diglucosyl-diacylglycerol <=> Glycerophosphoglycoglycerolipid + 1,2-Diacyl-sn-glycerol  (cytosol)
   Genes: clj:CLJU_c08770

2. ATP:1,2-diacylglycerol 3-phosphotransferase, EC 2.7.1.107
   ATP + 1,2-Diacyl-sn-glycerol <=> 1,2-diacyl-sn-glycerol 3-phosphate + ADP + H+  (cytosol)
   Genes: apr:Apre_0330 or bado:BBMN23_0398

3. UDPglucose:1,2-diacylglycerol 3-D-glucosyltransferase, EC 2.4.1.157, 2.4.1.336
   UDP-glucose + 1,2-Diacyl-sn-glycerol <=> Glcbeta1->3acyl2Gro + UDP  (cytosol)
   Genes: gva:HMPREF0424_1138

4. Sn-Glycerol-3-Phosphate Phosphohydrolase, EC 3.1.3.21
   Glycerol-3-phosphate + H2O => Glycerol + Phosphate  (cytosol)
   Genes: gom:D7316_01316 or gva:HMPREF0424_0678

Genes: clj:CLJU_c08770, gom:D7316_01316, gva:HMPREF0424_0678, apr:Apre_0330, bado:BBMN23_0398, gva:HMPREF0424_1138

Subsystem: Glycerolipid metabolism